EMBL GEMs Bifidobacterium adolescentis ATCC 15703: Folate Metabolism
Organism: Bifidobacterium adolescentis ATCC 15703
11 reactions and 6 genes.
The model file names no subsystems; reactions are grouped by the subsystem or pathway that their identifiers have in BiGG, VMH, KEGG or MetaCyc, so a group may be only a fragment of its pathway.

1. Folate reductase, EC 1.5.1.3
   Nicotinamide adenine dinucleotide phosphate - reduced + Folate -> 7,8-Dihydrofolate + Nicotinamide adenine dinucleotide phosphate  (cytosol)
   Genes: BAD_RS02065 [WP_003808238_1]

2. Formate-tetrahydrofolate ligase, EC 6.3.4.3
   ATP + Formate + 5,6,7,8-Tetrahydrofolate -> 10-Formyltetrahydrofolate + ADP + Phosphate  (cytosol)
   Genes: BAD_RS00890 [WP_041777219_1]

3. Methenyltetrahydrofolate cyclohydrolase, EC 3.5.4.9
   H2O + 5,10-Methenyltetrahydrofolate <-> 10-Formyltetrahydrofolate + H+  (cytosol)
   Genes: BAD_RS03580 [WP_011743094_1] or BAD_RS00890 [WP_041777219_1]

4. Glycolaldehyde dehydrogenase, EC 1.2.1.21
   Glycolaldehyde + H2O + Nicotinamide adenine dinucleotide -> Glycolate + 2 H+ + Nicotinamide adenine dinucleotide - reduced  (cytosol)

5. 2-amino-4-hydroxy-6-hydroxymethyldihydropteridine diphosphokinase
   ATP + 2 Amino 4 hydroxy 6 hydroxymethyl 7 8 dihydropteridine -> AMP + H+ + 2 Amino 4 hydroxy 6 hydroxymethyl 7 8 dihydropteridine diphosphate  (cytosol)
   Genes: folK [WP_011742878_1]

6. Dihydropteroate synthase, EC 2.5.1.15
   4-Aminobenzoate + 2 Amino 4 hydroxy 6 hydroxymethyl 7 8 dihydropteridine diphosphate -> Dihydropteroate + Diphosphate  (cytosol)
   Genes: folP [WP_041777256_1]

7. Methylenetetrahydrofolate dehydrogenase (NADP), EC 1.5.1.5
   5,10-Methylenetetrahydrofolate + Nicotinamide adenine dinucleotide phosphate <-> 5,10-Methenyltetrahydrofolate + Nicotinamide adenine dinucleotide phosphate - reduced  (cytosol)
   Genes: BAD_RS03580 [WP_011743094_1]

8. Methylenetetrahydrofolate dehydrogenase  NAD, EC 1.5.1.15
   5,10-Methylenetetrahydrofolate + Nicotinamide adenine dinucleotide -> 5,10-Methenyltetrahydrofolate + Nicotinamide adenine dinucleotide - reduced  (cytosol)
   Genes: BAD_RS03580 [WP_011743094_1]

9. 5,10-methylenetetrahydrofolate reductase (NADH), EC 1.5.1.20
   2 H+ + 5,10-Methylenetetrahydrofolate + Nicotinamide adenine dinucleotide - reduced -> 5-Methyltetrahydrofolate + Nicotinamide adenine dinucleotide  (cytosol)
   Genes: metF [WP_011743158_1]

10. 5,10-methylenetetrahydrofolate reductase (NADH), EC 1.5.1.20
   H+ + 5,10-Methylenetetrahydrofolate + Nicotinamide adenine dinucleotide - reduced -> 5-Methyltetrahydrofolate + Nicotinamide adenine dinucleotide  (cytosol)
   Genes: metF [WP_011743158_1]

11. 5 10 methylenetetrahydrofolatereductase  NADPH, EC 1.5.1.20
   2 H+ + 5,10-Methylenetetrahydrofolate + Nicotinamide adenine dinucleotide phosphate - reduced -> 5-Methyltetrahydrofolate + Nicotinamide adenine dinucleotide phosphate  (cytosol)
   Genes: metF [WP_011743158_1]

Genes: folP, BAD_RS02065, BAD_RS00890, folK, BAD_RS03580, metF